A KEGG organism pathway
Organism: Faecalitalea cylindroides (Prokaryotes > Bacteria > other Bacillota > Faecalitalea) (part 2 of 3)
Derived from the reference map by orthology, which does not show that the pathway is active here.

Reaction sequence 13
(3) trans,trans-Farnesyl diphosphate + Isopentenyl diphosphate <=> Geranylgeranyl diphosphate. trans,trans-Farnesyl diphosphate + Isopentenyl diphosphate <=> Diphosphate + Geranylgeranyl diphosphate (R02061, EC 2.5.1.29). Catalysed by geranylgeranyl diphosphate synthase, type II: EC1_12930.

Reaction sequence 14 (genes listed for only part of it)
(1) IMP <=> Xanthosine 5'-phosphate. IMP + NAD+ + H2O <=> Xanthosine 5'-phosphate + NADH + H+ (R01130, EC 1.1.1.205). Catalysed by IMP dehydrogenase: EC1_14460.
(2) Xanthosine 5'-phosphate <=> GMP. ATP + Xanthosine 5'-phosphate + Ammonia <=> AMP + Diphosphate + GMP (R01230, EC 6.3.5.2). Catalysed by GMP synthase (glutamine-hydrolysing): EC1_21030. Alternatively: ATP + Xanthosine 5'-phosphate + L-Glutamine + H2O <=> AMP + Diphosphate + GMP + L-Glutamate (R01231, EC 6.3.5.2). Catalysed by GMP synthase (glutamine-hydrolysing): EC1_21030.
(3) GMP <=> GDP. Reaction R00332. No gene is listed for this step.
(4) GDP <=> GTP. Reaction R00330. No gene is listed for this step.

Reaction sequence 15 (genes listed for only part of it)
(1) L-Aspartate <=> Iminoaspartate. L-Aspartate + Oxygen <=> Iminoaspartate + Hydrogen peroxide (R00481, EC 1.4.3.16). Catalysed by L-aspartate oxidase: EC1_17560.
(2) Iminoaspartate <=> Quinolinate. Quinolinate + 2 H2O + Orthophosphate <=> Iminoaspartate + Glycerone phosphate (R04292, EC 2.5.1.72). Catalysed by quinolinate synthase: EC1_17570.
(3) Quinolinate <=> Nicotinate D-ribonucleotide. Nicotinate D-ribonucleotide + Diphosphate + CO2 <=> Quinolinate + 5-Phospho-alpha-D-ribose 1-diphosphate (R03348, EC 2.4.2.19). Catalysed by nicotinate-nucleotide pyrophosphorylase (carboxylating): EC1_17550.
(4) Nicotinate D-ribonucleotide <=> Deamino-NAD+. Reaction R03005. No gene is listed for this step.
(5) Deamino-NAD+ <=> NAD+. Reaction R00189 or R00257. No gene is listed for this step.

Reaction sequence 16 (genes listed for only part of it)
(1) L-Valine <=> 3-Methyl-2-oxobutanoic acid. Reaction R01214. No gene is listed for this step.
(2) 3-Methyl-2-oxobutanoic acid <=> 2-Dehydropantoate. 5,10-Methylenetetrahydrofolate + 3-Methyl-2-oxobutanoic acid + H2O <=> Tetrahydrofolate + 2-Dehydropantoate (R01226, EC 2.1.2.11). Catalysed by 3-methyl-2-oxobutanoate hydroxymethyltransferase: EC1_20070.
(3) 2-Dehydropantoate <=> (R)-Pantoate. Reaction R02472. No gene is listed for this step.
(4) New starting compound: L-Aspartate <=> beta-Alanine. L-Aspartate <=> beta-Alanine + CO2 (R00489, EC 4.1.1.11). Catalysed by aspartate 1-decarboxylase: EC1_20090.
(5) (R)-Pantoate + beta-Alanine <=> Pantothenate. ATP + (R)-Pantoate + beta-Alanine <=> AMP + Diphosphate + Pantothenate (R02473, EC 6.3.2.1). Catalysed by pantoate--beta-alanine ligase: EC1_20080.

Reaction sequence 17 (genes listed for only part of it)
(1) 3-Methyl-2-oxobutanoic acid + Acetyl-CoA <=> alpha-Isopropylmalate. alpha-Isopropylmalate + CoA <=> Acetyl-CoA + 3-Methyl-2-oxobutanoic acid + H2O (R01213, EC 2.3.3.13). Catalysed by 2-isopropylmalate synthase: EC1_15170.
(2) alpha-Isopropylmalate => (2R,3S)-3-Isopropylmalate. alpha-Isopropylmalate <=> 2-Isopropylmaleate + H2O (R03968, EC 4.2.1.33). Catalysed by 3-isopropylmalate/(R)-2-methylmalate dehydratase large subunit: EC1_15160; 3-isopropylmalate/(R)-2-methylmalate dehydratase small subunit: EC1_15150. Then: (2R,3S)-3-Isopropylmalate <=> 2-Isopropylmaleate + H2O (R04001, EC 4.2.1.33). Catalysed by 3-isopropylmalate/(R)-2-methylmalate dehydratase large subunit: EC1_15160; 3-isopropylmalate/(R)-2-methylmalate dehydratase small subunit: EC1_15150.
(3) (2R,3S)-3-Isopropylmalate <=> 4-Methyl-2-oxopentanoate. Reaction R04426 then R01652. No gene is listed for this step.

Reaction sequence 18 (genes listed for only part of it)
(1) D-Glucose 1-phosphate <=> dTDP-glucose. dTTP + D-Glucose 1-phosphate <=> Diphosphate + dTDP-glucose (R02328, EC 2.7.7.24). Catalysed by glucose-1-phosphate thymidylyltransferase: EC1_19820.
(2) dTDP-glucose <=> dTDP-4-oxo-6-deoxy-D-glucose. Reaction R06513. No gene is listed for this step.
(3) dTDP-4-oxo-6-deoxy-D-glucose <=> dTDP-4-dehydro-beta-L-rhamnose (R06514, EC 5.1.3.13). Catalysed by dTDP-4-dehydrorhamnose 3,5-epimerase: EC1_19810.
(4) dTDP-4-dehydro-beta-L-rhamnose <=> dTDP-L-rhamnose. dTDP-L-rhamnose + NADP+ <=> dTDP-4-dehydro-beta-L-rhamnose + NADPH + H+ (R02777, EC 1.1.1.133). Catalysed by dTDP-4-dehydrorhamnose reductase: EC1_10570.

Reaction sequence 19 (genes listed for only part of it)
(1) UDP <=> dUDP. Reaction R02018. No gene is listed for this step.
(2) dUDP <=> dUTP. Reaction R02331. No gene is listed for this step.
(3) dUTP <=> dUMP. dUTP + H2O <=> dUMP + Diphosphate (R02100, EC 3.6.1.23). Catalysed by dUTP diphosphatase: EC1_04710.
(4) dUMP <=> dTMP. dUMP + 5,10-Methylenetetrahydrofolate <=> Dihydrofolate + dTMP (R02101, EC 2.1.1.45). Catalysed by thymidylate synthase: EC1_12580.
(5) dTMP <=> dTDP. ATP + dTMP <=> ADP + dTDP (R02094, EC 2.7.4.9). Catalysed by dTMP kinase: EC1_09280.
(6) dTDP <=> dTTP. Reaction R02093. No gene is listed for this step.

Reaction sequence 20 (genes listed for only part of it)
(1) 3-Phospho-D-glycerate <=> 3-Phosphonooxypyruvate. 3-Phospho-D-glycerate + NAD+ <=> 3-Phosphonooxypyruvate + NADH + H+ (R01513, EC 1.1.1.95). Catalysed by D-3-phosphoglycerate dehydrogenase / 2-oxoglutarate reductase: EC1_15880.
(2) 3-Phosphonooxypyruvate <=> O-Phospho-L-serine. O-Phospho-L-serine + 2-Oxoglutarate <=> 3-Phosphonooxypyruvate + L-Glutamate (R04173, EC 2.6.1.52). Catalysed by phosphoserine aminotransferase: EC1_15870.
(3) O-Phospho-L-serine <=> L-Serine. Reaction R00582. No gene is listed for this step.

Reaction sequence 21 (genes listed for only part of it)
(1) Chorismate <=> Prephenate (R01715, EC 5.4.99.5). Catalysed by chorismate mutase: EC1_19550.
(2) Prephenate <=> 3-(4-Hydroxyphenyl)pyruvate. Prephenate + NAD+ <=> 3-(4-Hydroxyphenyl)pyruvate + CO2 + NADH + H+ (R01728, EC 1.3.1.12). Catalysed by prephenate dehydrogenase: EC1_05530.
(3) 3-(4-Hydroxyphenyl)pyruvate <=> L-Tyrosine. Reaction R00734. No gene is listed for this step.

Reaction sequence 22 (genes listed for only part of it)
(1) L-Methionine <=> S-Adenosyl-L-methionine. Orthophosphate + Diphosphate + S-Adenosyl-L-methionine <=> ATP + L-Methionine + H2O (R00177, EC 2.5.1.6). Catalysed by S-adenosylmethionine synthetase: EC1_17700, EC1_20850.
(2) S-Adenosyl-L-methionine <=> S-Adenosyl-L-homocysteine. S-Adenosyl-L-methionine + DNA cytosine <=> S-Adenosyl-L-homocysteine + 5-Methylcytosine in DNA (R04858, EC 2.1.1.37). Catalysed by DNA (cytosine-5)-methyltransferase 1: EC1_20750.
(3) S-Adenosyl-L-homocysteine <=> L-Homocysteine. Reaction R00192. No gene is listed for this step.
(4) L-Serine + L-Homocysteine <=> L-Cystathionine. Reaction R01290. No gene is listed for this step.

Reaction sequence 23 (genes listed for only part of it)
(1) Tetrahydrofolate <=> 5,10-Methylenetetrahydrofolate. 5,10-Methylenetetrahydrofolate + Glycine + H2O <=> Tetrahydrofolate + L-Serine (R00945, EC 2.1.2.1). Catalysed by glycine hydroxymethyltransferase: EC1_07610.
(2) 5,10-Methylenetetrahydrofolate <=> 5,10-Methenyltetrahydrofolate. Reaction R01220. No gene is listed for this step.
(3) 5,10-Methenyltetrahydrofolate <=> 10-Formyltetrahydrofolate. Reaction R01655. No gene is listed for this step.
(4) 10-Formyltetrahydrofolate <=> Tetrahydrofolate. Tetrahydrofolate + Formate + ATP <=> ADP + Orthophosphate + 10-Formyltetrahydrofolate (R00943, EC 6.3.4.3). Catalysed by formate--tetrahydrofolate ligase: EC1_00670.

Reaction sequence 24 (genes listed for only part of it)
(1) L-Glutamate <=> L-Glutamyl 5-phosphate. ATP + L-Glutamate <=> ADP + L-Glutamyl 5-phosphate (R00239, EC 2.7.2.11). Catalysed by glutamate 5-kinase: EC1_01990.
(2) L-Glutamyl 5-phosphate <=> L-Glutamate 5-semialdehyde. L-Glutamate 5-semialdehyde + Orthophosphate + NADP+ <=> L-Glutamyl 5-phosphate + NADPH + H+ (R03313, EC 1.2.1.41). Catalysed by glutamate-5-semialdehyde dehydrogenase: EC1_02000.
(3) L-Glutamate 5-semialdehyde <=> (S)-1-Pyrroline-5-carboxylate. L-Glutamate 5-semialdehyde <=> (S)-1-Pyrroline-5-carboxylate + H2O (R03314). Non-enzymatic.
(4) (S)-1-Pyrroline-5-carboxylate <=> L-Proline. Reaction R01251. No gene is listed for this step.

Further reactions
* Hexanoyl-CoA <=> trans-Hex-2-enoyl-CoA. Hexanoyl-CoA + FAD <=> trans-Hex-2-enoyl-CoA + FADH2 (R04751, EC 1.3.8.1). Catalysed by butyryl-CoA dehydrogenase: EC1_11820.
* 3-Oxohexanoyl-CoA <=> Butanoyl-CoA + Acetyl-CoA. Acetyl-CoA + Butanoyl-CoA <=> CoA + 3-Oxohexanoyl-CoA (R01177, EC 2.3.1.9). Catalysed by acetyl-CoA C-acetyltransferase: EC1_11740, EC1_11810.
* Butanoyl-CoA <=> Crotonoyl-CoA. Butanoyl-CoA + FAD <=> FADH2 + Crotonoyl-CoA (R01175, EC 1.3.8.1). Catalysed by butyryl-CoA dehydrogenase: EC1_11820.
* Acetoacetyl-CoA <=> Acetyl-CoA. 2 Acetyl-CoA <=> CoA + Acetoacetyl-CoA (R00238, EC 2.3.1.9). Catalysed by acetyl-CoA C-acetyltransferase: EC1_11740, EC1_11810.
* Acetyl-CoA <=> Pyruvate. 2 Reduced ferredoxin + Acetyl-CoA + CO2 + 2 H+ <=> 2 Oxidized ferredoxin + Pyruvate + CoA (R01196, EC 1.2.7.1). Catalysed by pyruvate-ferredoxin/flavodoxin oxidoreductase: EC1_01630.
* Acetyl-CoA <=> Pyruvate. Pyruvate + CoA + Oxidized flavodoxin <=> Acetyl-CoA + CO2 + Reduced flavodoxin (R10866, EC 1.2.8.1). Catalysed by pyruvate-ferredoxin/flavodoxin oxidoreductase: EC1_01630.
* Pyruvate <=> Phosphoenolpyruvate. ATP + Pyruvate + Orthophosphate <=> AMP + Phosphoenolpyruvate + Diphosphate (R00206, EC 2.7.9.1). Catalysed by pyruvate, orthophosphate dikinase: EC1_02250, EC1_02260.
* 2-Oxoglutarate <=> L-Glutamate. L-Glutamate + NADP+ + H2O <=> 2-Oxoglutarate + Ammonia + NADPH + H+ (R00248, EC 1.4.1.13, 1.4.1.4). Catalysed by glutamate dehydrogenase (NADP+): EC1_02850; glutamate synthase (NADPH) large chain: EC1_12740; glutamate synthase (NADPH) small chain: EC1_02130, EC1_12750.
* Dihydropteroate <=> Dihydrofolate. ATP + Dihydropteroate + L-Glutamate <=> ADP + Orthophosphate + Dihydrofolate (R02237, EC 6.3.2.12, 6.3.2.17). Catalysed by dihydrofolate synthase / folylpolyglutamate synthase: EC1_07410.
* 5'-Methylthioadenosine <=> S-Methyl-5-thio-D-ribose 1-phosphate. 5'-Methylthioadenosine + Orthophosphate <=> Adenine + S-Methyl-5-thio-D-ribose 1-phosphate (R01402, EC 2.4.2.28). Catalysed by purine-nucleoside/S-methyl-5'-thioadenosine phosphorylase / adenosine deaminase: EC1_08610.
* 5-Phospho-alpha-D-ribose 1-diphosphate <=> 1-(5-Phospho-D-ribosyl)-ATP. 1-(5-Phospho-D-ribosyl)-ATP + Diphosphate <=> ATP + 5-Phospho-alpha-D-ribose 1-diphosphate (R01071, EC 2.4.2.17). Catalysed by ATP phosphoribosyltransferase: EC1_14230; ATP phosphoribosyltransferase regulatory subunit: EC1_14250.
* L-Histidinol phosphate <=> L-Histidinol. L-Histidinol phosphate + H2O <=> L-Histidinol + Orthophosphate (R03013, EC 3.1.3.15). Catalysed by histidinol-phosphatase (PHP family): EC1_05340, EC1_06830, EC1_07820, EC1_15900.
* D-Glycerate <=> 2-Phospho-D-glycerate. D-Glycerate + ATP <=> 2-Phospho-D-glycerate + ADP (R08572, EC 2.7.1.165). Catalysed by glycerate 2-kinase: EC1_07970.
* L-Glutamate <=> L-Glutamyl-tRNA(Glu). tRNA(Glu) + L-Glutamate + ATP <=> L-Glutamyl-tRNA(Glu) + Diphosphate + AMP (R05578, EC 6.1.1.17, 6.1.1.24). Catalysed by glutamyl-tRNA synthetase: EC1_14990.
* 2-Phosphoglycolate <=> Glycolate. 2-Phosphoglycolate + H2O <=> Glycolate + Orthophosphate (R01334, EC 3.1.3.18). Catalysed by phosphoglycolate phosphatase: EC1_12410.
* Guanosine <=> alpha-D-Ribose 1-phosphate. Guanosine + Orthophosphate <=> Guanine + alpha-D-Ribose 1-phosphate (R02147, EC 2.4.2.1). Catalysed by purine-nucleoside phosphorylase: EC1_08130, EC1_12380; purine-nucleoside/S-methyl-5'-thioadenosine phosphorylase / adenosine deaminase: EC1_08610.
* Adenylyl-[sulfur-carrier protein] <=> Thiocarboxy-[sulfur-carrier protein]. [Enzyme]-S-sulfanylcysteine + Adenylyl-[sulfur-carrier protein] + Reduced acceptor <=> AMP + Thiocarboxy-[sulfur-carrier protein] + [Enzyme]-cysteine + Acceptor (R07461, EC 2.8.1.4). Catalysed by tRNA uracil 4-sulfurtransferase: EC1_14650.
* N-Succinyl-LL-2,6-diaminoheptanedioate <=> LL-2,6-Diaminoheptanedioate. N-Succinyl-LL-2,6-diaminoheptanedioate + H2O <=> Succinate + LL-2,6-Diaminoheptanedioate (R02734, EC 3.5.1.18). Catalysed by succinyl-diaminopimelate desuccinylase: EC1_01090, EC1_13150.
* L-Homoserine <=> O-Phospho-L-homoserine. ATP + L-Homoserine <=> ADP + O-Phospho-L-homoserine (R01771, EC 2.7.1.39). Catalysed by homoserine kinase: EC1_19540.
* D-Fructose 6-phosphate <=> D-Mannose 6-phosphate. D-Mannose 6-phosphate <=> D-Fructose 6-phosphate (R00772, EC 5.3.1.8). Catalysed by mannose-6-phosphate isomerase: EC1_15910, EC1_16450.
* 1-Deoxy-D-xylulose 5-phosphate <=> 2-C-Methyl-D-erythritol 4-phosphate. 2-C-Methyl-D-erythritol 4-phosphate + NADP+ <=> 1-Deoxy-D-xylulose 5-phosphate + NADPH + H+ (R05688, EC 1.1.1.267). Catalysed by 1-deoxy-D-xylulose-5-phosphate reductoisomerase: EC1_20320.
* 4-(Cytidine 5'-diphospho)-2-C-methyl-D-erythritol <=> 2-Phospho-4-(cytidine 5'-diphospho)-2-C-methyl-D-erythritol. 4-(Cytidine 5'-diphospho)-2-C-methyl-D-erythritol + ATP <=> 2-Phospho-4-(cytidine 5'-diphospho)-2-C-methyl-D-erythritol + ADP (R05634, EC 2.7.1.148). Catalysed by 4-diphosphocytidyl-2-C-methyl-D-erythritol kinase: EC1_08090.
* 2-Phospho-4-(cytidine 5'-diphospho)-2-C-methyl-D-erythritol <=> 2-C-Methyl-D-erythritol 2,4-cyclodiphosphate. 2-Phospho-4-(cytidine 5'-diphospho)-2-C-methyl-D-erythritol <=> 2-C-Methyl-D-erythritol 2,4-cyclodiphosphate + CMP (R05637, EC 4.6.1.12). Catalysed by 2-C-methyl-D-erythritol 2,4-cyclodiphosphate synthase: EC1_07530.
* Anthraniloyl-CoA <=> 2-Methylquinolin-4-ol. Anthraniloyl-CoA + 2 Malonyl-CoA <=> 2-Methylquinolin-4-ol + 3 CO2 + 3 CoA (R12049, EC 2.3.1.-). Catalysed by acyl carrier protein: EC1_01360.
* D-4'-Phosphopantothenate <=> (R)-4'-Phosphopantothenoyl-L-cysteine. CTP + D-4'-Phosphopantothenate + L-Cysteine <=> CMP + Diphosphate + (R)-4'-Phosphopantothenoyl-L-cysteine (R04231, EC 6.3.2.5). Catalysed by phosphopantothenoylcysteine decarboxylase / phosphopantothenate---cysteine ligase: EC1_07980.
* (R)-4'-Phosphopantothenoyl-L-cysteine <=> Pantetheine 4'-phosphate. (R)-4'-Phosphopantothenoyl-L-cysteine <=> Pantetheine 4'-phosphate + CO2 (R03269, EC 4.1.1.36). Catalysed by phosphopantothenoylcysteine decarboxylase / phosphopantothenate---cysteine ligase: EC1_07980.
* Phosphoenolpyruvate + D-Erythrose 4-phosphate <=> 2-Dehydro-3-deoxy-D-arabino-heptonate 7-phosphate. Phosphoenolpyruvate + D-Erythrose 4-phosphate + H2O <=> 2-Dehydro-3-deoxy-D-arabino-heptonate 7-phosphate + Orthophosphate (R01826, EC 2.5.1.54). Catalysed by 3-deoxy-7-phosphoheptulonate synthase: EC1_19090.
* 2-Dehydro-3-deoxy-D-arabino-heptonate 7-phosphate <=> 3-Dehydroquinate. 2-Dehydro-3-deoxy-D-arabino-heptonate 7-phosphate <=> 3-Dehydroquinate + Orthophosphate (R03083, EC 4.2.3.4). Catalysed by 3-dehydroquinate synthase: EC1_05490.
* Shikimate 3-phosphate <=> 5-O-(1-Carboxyvinyl)-3-phosphoshikimate. Phosphoenolpyruvate + Shikimate 3-phosphate <=> Orthophosphate + 5-O-(1-Carboxyvinyl)-3-phosphoshikimate (R03460, EC 2.5.1.19). Catalysed by 3-phosphoshikimate 1-carboxyvinyltransferase: EC1_05520.
* 2-Oxo-3-hydroxy-4-phosphobutanoate <=> O-Phospho-4-hydroxy-L-threonine. O-Phospho-4-hydroxy-L-threonine + 2-Oxoglutarate <=> 2-Oxo-3-hydroxy-4-phosphobutanoate + L-Glutamate (R05085, EC 2.6.1.52). Catalysed by phosphoserine aminotransferase: EC1_15870.
* Adenosine <=> Inosine. Adenosine + H2O <=> Inosine + Ammonia (R01560, EC 3.5.4.4). Catalysed by purine-nucleoside/S-methyl-5'-thioadenosine phosphorylase / adenosine deaminase: EC1_08610.
* Inosine <=> Hypoxanthine. Inosine + Orthophosphate <=> Hypoxanthine + alpha-D-Ribose 1-phosphate (R01863, EC 2.4.2.1). Catalysed by purine-nucleoside phosphorylase: EC1_08130, EC1_12380; purine-nucleoside/S-methyl-5'-thioadenosine phosphorylase / adenosine deaminase: EC1_08610.
* 2-trans,6-trans-Farnesal <=> Farnesoic acid. 2-trans,6-trans-Farnesal + NAD+ + H2O <=> Farnesoic acid + NADH + H+ (R08146, EC 1.2.1.3). Catalysed by aldehyde dehydrogenase (NAD+): EC1_04020.
* L-Threonine <=> 2-Oxobutanoate. L-Threonine <=> 2-Oxobutanoate + Ammonia (R00996, EC 4.3.1.19). Catalysed by threonine dehydratase: EC1_15080.
* S-Ribosyl-L-homocysteine <=> L-Homocysteine. S-Ribosyl-L-homocysteine <=> (S)-4,5-Dihydroxypentane-2,3-dione + L-Homocysteine (R01291, EC 4.4.1.21). Catalysed by S-ribosylhomocysteine lyase: EC1_14430.
* alpha-D-Glucosamine 1-phosphate <=> N-Acetyl-alpha-D-glucosamine 1-phosphate. Acetyl-CoA + alpha-D-Glucosamine 1-phosphate <=> CoA + N-Acetyl-alpha-D-glucosamine 1-phosphate (R05332, EC 2.3.1.157). Catalysed by bifunctional UDP-N-acetylglucosamine pyrophosphorylase / glucosamine-1-phosphate N-acetyltransferase: EC1_02740, EC1_07750.
* N-Acetyl-alpha-D-glucosamine 1-phosphate <=> UDP-N-acetyl-alpha-D-glucosamine. UTP + N-Acetyl-alpha-D-glucosamine 1-phosphate <=> Diphosphate + UDP-N-acetyl-alpha-D-glucosamine (R00416, EC 2.7.7.23). Catalysed by bifunctional UDP-N-acetylglucosamine pyrophosphorylase / glucosamine-1-phosphate N-acetyltransferase: EC1_02740, EC1_07750.
* UDP-N-acetyl-3-(1-carboxyvinyl)-D-glucosamine <=> UDP-N-acetylmuramate. UDP-N-acetylmuramate + NAD+ <=> UDP-N-acetyl-3-(1-carboxyvinyl)-D-glucosamine + NADH + H+ (R03191, EC 1.3.1.98). Catalysed by UDP-N-acetylmuramate dehydrogenase: EC1_19750.
* UDP-N-acetyl-3-(1-carboxyvinyl)-D-glucosamine <=> UDP-N-acetylmuramate. UDP-N-acetylmuramate + NADP+ <=> UDP-N-acetyl-3-(1-carboxyvinyl)-D-glucosamine + NADPH + H+ (R03192, EC 1.3.1.98). Catalysed by UDP-N-acetylmuramate dehydrogenase: EC1_19750.
* Ammonia <=> L-Glutamine. ATP + L-Glutamate + Ammonia <=> ADP + Orthophosphate + L-Glutamine (R00253, EC 6.3.1.2). Catalysed by glutamine synthetase: EC1_02230, EC1_12670.
* D-glycero-beta-D-manno-Heptose 1,7-bisphosphate <=> D-glycero-beta-D-manno-Heptose 1-phosphate. D-glycero-beta-D-manno-Heptose 1,7-bisphosphate + H2O <=> D-glycero-beta-D-manno-Heptose 1-phosphate + Orthophosphate (R05647, EC 3.1.3.82). Catalysed by D-glycero-D-manno-heptose 1,7-bisphosphate phosphatase: EC1_11980.
* Propanoyl-CoA <=> Propenoyl-CoA. Electron-transferring flavoprotein + Propanoyl-CoA <=> Reduced electron-transferring flavoprotein + Propenoyl-CoA (R04432, EC 1.3.8.1). Catalysed by butyryl-CoA dehydrogenase: EC1_11820.
* O-Phospho-L-homoserine <=> L-Threonine. O-Phospho-L-homoserine + H2O <=> L-Threonine + Orthophosphate (R01466, EC 4.2.3.1). Catalysed by threonine synthase: EC1_19520.
* Pantothenate <=> D-4'-Phosphopantothenate. ATP + Pantothenate <=> ADP + D-4'-Phosphopantothenate (R03018, EC 2.7.1.33). Catalysed by type III pantothenate kinase: EC1_07990.
* Dephospho-CoA <=> CoA. ATP + Dephospho-CoA <=> ADP + CoA (R00130, EC 2.7.1.24). Catalysed by dephospho-CoA kinase: EC1_00340.
* L-Serine <=> Pyruvate. L-Serine <=> Pyruvate + Ammonia (R00220, EC 4.3.1.17, 4.3.1.19). Catalysed by L-serine dehydratase: EC1_07510; threonine dehydratase: EC1_15080.
* 3-Aminopropanal <=> beta-Alanine. 3-Aminopropanal + NAD+ + H2O <=> beta-Alanine + NADH + H+ (R00904, EC 1.2.1.3). Catalysed by aldehyde dehydrogenase (NAD+): EC1_04020.
* L-Glutamate + L-Cysteine <=> gamma-L-Glutamyl-L-cysteine. ATP + L-Glutamate + L-Cysteine <=> ADP + Orthophosphate + gamma-L-Glutamyl-L-cysteine (R00894, EC 6.3.2.2). Catalysed by glutamate---cysteine ligase: EC1_16940.
* AMP <=> ADP. ATP + AMP <=> 2 ADP (R00127, EC 2.7.4.3). Catalysed by adenylate kinase: EC1_06910.
* UMP <=> UDP. ATP + UMP <=> ADP + UDP (R00158, EC 2.7.4.22). Catalysed by uridylate kinase: EC1_03780.
* N4-Acetylaminobutanal <=> 4-Acetamidobutanoate. N4-Acetylaminobutanal + NAD+ + H2O <=> 4-Acetamidobutanoate + NADH + H+ (R05050, EC 1.2.1.3). Catalysed by aldehyde dehydrogenase (NAD+): EC1_04020.
* D-Ribulose 5-phosphate + Formaldehyde <=> D-arabino-Hex-3-ulose 6-phosphate (R05338, EC 4.1.2.43). Catalysed by 3-hexulose-6-phosphate synthase: EC1_08720.
* Sulfite <=> Hydrogen sulfide. Hydrogen sulfide + 6 Oxidized ferredoxin + 3 H2O <=> Sulfite + 6 Reduced ferredoxin + 6 H+ (R00859, EC 1.8.7.1). Catalysed by sulfite reductase (ferredoxin): EC1_05200.
* (R)-2-Methylmalate <=> 2-Methylmaleate. (R)-2-Methylmalate <=> 2-Methylmaleate + H2O (R03896, EC 4.2.1.35). Catalysed by 3-isopropylmalate/(R)-2-methylmalate dehydratase large subunit: EC1_15160; 3-isopropylmalate/(R)-2-methylmalate dehydratase small subunit: EC1_15150.
* 2-Methylmaleate <=> D-erythro-3-Methylmalate. 2-Methylmaleate + H2O <=> D-erythro-3-Methylmalate (R03898, EC 4.2.1.35). Catalysed by 3-isopropylmalate/(R)-2-methylmalate dehydratase large subunit: EC1_15160; 3-isopropylmalate/(R)-2-methylmalate dehydratase small subunit: EC1_15150.
* UDP-alpha-D-galactose <=> UDP-glucose. UDP-glucose <=> UDP-alpha-D-galactose (R00291, EC 5.1.3.2). Catalysed by UDP-glucose 4-epimerase: EC1_14910.
* 1-Acyl-sn-glycerol 3-phosphate <=> Phosphatidate. Phosphatidate + CoA <=> 1-Acyl-sn-glycerol 3-phosphate + Acyl-CoA (R02241, EC 2.3.1.51). Catalysed by 1-acyl-sn-glycerol-3-phosphate acyltransferase: EC1_01220.
* 2,5-Dioxopentanoate <=> 2-Oxoglutarate. 2,5-Dioxopentanoate + NADP+ + H2O <=> 2-Oxoglutarate + NADPH + H+ (R00264, EC 1.2.1.3). Catalysed by aldehyde dehydrogenase (NAD+): EC1_04020.
* D-glycero-alpha-D-manno-Heptose 1,7-bisphosphate <=> D-glycero-alpha-D-manno-Heptose 1-phosphate. D-glycero-alpha-D-manno-Heptose 1,7-bisphosphate + H2O <=> D-glycero-alpha-D-manno-Heptose 1-phosphate + Orthophosphate (R09771, EC 3.1.3.83). Catalysed by D-glycero-D-manno-heptose 1,7-bisphosphate phosphatase: EC1_11980.
* alpha-D-Glucose 6-phosphate <=> D-Glucose 1-phosphate. D-Glucose 1-phosphate <=> alpha-D-Glucose 6-phosphate (R00959, EC 5.4.2.2). Catalysed by phosphoglucomutase: EC1_09150.
* Phosphatidate <=> CDP-diacylglycerol. CTP + Phosphatidate <=> Diphosphate + CDP-diacylglycerol (R01799, EC 2.7.7.41). Catalysed by phosphatidate cytidylyltransferase: EC1_03750.
* O-Acetyl-L-serine + Hydrogen sulfide <=> L-Cysteine. O-Acetyl-L-serine + Hydrogen sulfide <=> L-Cysteine + Acetate (R00897, EC 2.5.1.47). Catalysed by cysteine synthase: EC1_16920.
* Starch <=> D-Glucose 1-phosphate. Starch + Orthophosphate <=> Amylose + D-Glucose 1-phosphate (R02111, EC 2.4.1.1). Catalysed by 4-alpha-glucanotransferase: EC1_14420, EC1_21140.
* D-Glucose 1-phosphate <=> D-Glucose 6-phosphate (R08639, EC 5.4.2.2). Catalysed by phosphoglucomutase: EC1_09150.
* ADP + Orthophosphate <=> ATP + H2O. ATP + H2O <=> ADP + Orthophosphate (R00086, EC 3.6.1.15). Catalysed by nucleoside-triphosphatase: EC1_03700.
* Malonyl-[acyl-carrier protein] + Hexadecanoyl-[acp] <=> 3-Oxostearoyl-[acp]. Hexadecanoyl-[acp] + Malonyl-[acyl-carrier protein] <=> 3-Oxostearoyl-[acp] + Acyl-carrier protein + CO2 (R07762, EC 2.3.1.179). Catalysed by 3-oxoacyl-[acyl-carrier-protein] synthase II: EC1_01260.
* 3-Oxostearoyl-[acp] <=> (3R)-3-Hydroxyoctadecanoyl-[acyl-carrier protein]. 3-Oxostearoyl-[acp] + NADPH + H+ <=> (3R)-3-Hydroxyoctadecanoyl-[acyl-carrier protein] + NADP+ (R07763, EC 1.1.1.100). Catalysed by 3-oxoacyl-[acyl-carrier protein] reductase: EC1_01270, EC1_01390.
* (3R)-3-Hydroxyoctadecanoyl-[acyl-carrier protein] <=> (2E)-Octadecenoyl-[acp]. (3R)-3-Hydroxyoctadecanoyl-[acyl-carrier protein] <=> (2E)-Octadecenoyl-[acp] + H2O (R07764, EC 2.3.1.-, 4.2.1.-). Catalysed by 3-hydroxyacyl-[acyl-carrier-protein] dehydratase: EC1_01250.
* (2E)-Octadecenoyl-[acp] <=> Octadecanoyl-[acyl-carrier protein]. (2E)-Octadecenoyl-[acp] + NADH + H+ <=> Octadecanoyl-[acyl-carrier protein] + NAD+ (R07765, EC 1.3.1.9). Catalysed by enoyl-[acyl-carrier protein] reductase II: EC1_01300.
* CoA <=> Acyl-carrier protein. CoA + Apo-[acyl-carrier protein] <=> Adenosine 3',5'-bisphosphate + Acyl-carrier protein (R01625, EC 2.7.8.7). Catalysed by holo-[acyl-carrier protein] synthase: EC1_01240.
* Propanoyl-CoA <=> Propanoyl phosphate. Propanoyl-CoA + Orthophosphate <=> Propanoyl phosphate + CoA (R00921, EC 2.3.1.8). Catalysed by phosphate acetyltransferase: EC1_02650.
* L-Glutamate <=> L-Glutamine. L-Glutamine + H2O <=> L-Glutamate + Ammonia (R00256, EC 6.3.5.5). Catalysed by carbamoyl-phosphate synthase large subunit: EC1_01150; carbamoyl-phosphate synthase small subunit: EC1_12630.
* 2-Oxoglutaramate <=> 2-Oxoglutarate. 2-Oxoglutaramate + H2O <=> 2-Oxoglutarate + Ammonia (R00269, EC 3.5.1.3). Catalysed by omega-amidase: EC1_16460.
* 2-Oxoglutarate <=> L-Glutamate. 2 L-Glutamate + NADP+ <=> L-Glutamine + 2-Oxoglutarate + NADPH + H+ (R00114, EC 1.4.1.13). Catalysed by glutamate synthase (NADPH) large chain: EC1_12740; glutamate synthase (NADPH) small chain: EC1_02130, EC1_12750.
* Acetaldehyde <=> Acetate. Acetaldehyde + NAD+ + H2O <=> Acetate + NADH + H+ (R00710, EC 1.2.1.3). Catalysed by aldehyde dehydrogenase (NAD+): EC1_04020.
* (S)-Lactate <=> Lactoyl-CoA. Lactoyl-CoA + Propanoate <=> (S)-Lactate + Propanoyl-CoA (R01449, EC 2.8.3.1). Catalysed by propionate CoA-transferase: EC1_11870.
* L-Cysteine + [Enzyme]-cysteine <=> [Enzyme]-S-sulfanylcysteine. [Enzyme]-cysteine + L-Cysteine <=> [Enzyme]-S-sulfanylcysteine + L-Alanine (R07460, EC 2.8.1.7). Catalysed by cysteine desulfurase: EC1_14660.
* Oxaloacetate <=> L-Aspartate. L-Aspartate + H2O + Oxygen <=> Oxaloacetate + Ammonia + Hydrogen peroxide (R00357, EC 1.4.3.16). Catalysed by L-aspartate oxidase: EC1_17560.
* 2-Methylpropanoyl-CoA <=> 2-Methylprop-2-enoyl-CoA. 2-Methylpropanoyl-CoA + Acceptor <=> 2-Methylprop-2-enoyl-CoA + Reduced acceptor (R02661, EC 1.3.8.1). Catalysed by butyryl-CoA dehydrogenase: EC1_11820.
* (S)-3-Hydroxyisobutyrate <=> (S)-Methylmalonate semialdehyde. (S)-3-Hydroxyisobutyrate + NAD+ <=> (S)-Methylmalonate semialdehyde + NADH + H+ (R05066, EC 1.1.1.31). Catalysed by 3-hydroxyisobutyrate dehydrogenase: EC1_00850.
* (S)-Methylmalonate semialdehyde <=> Methylmalonate. (S)-Methylmalonate semialdehyde + NAD+ + H2O <=> Methylmalonate + NADH + H+ (R03869, EC 1.2.1.3). Catalysed by aldehyde dehydrogenase (NAD+): EC1_04020.

This pathway is Metabolic pathways - Faecalitalea cylindroides.
KEGG pathway euc01100
